De Novo Triacylglycerol Biosynthesis TG(18:1(11Z)/22:2(13Z,16Z)/20:1(11Z)) (SMP0021977, PW022852)

Organism: Homo sapiens
Category: Metabolic

Summary:
A triglyceride (TG, triacylglycerol, TAG, or triacylglyceride) is an ester derived from glycerol and three fatty acids. Triglycerides are the main constituents of body fat in humans and other animals, as well as vegetable fat. They are also present in the blood to enable the bidirectional transference of adipose fat and blood glucose from the liver, and are a major component of human skin oils. (Wikipedia) De novo biosynthesis of triglycerides is also known as the phosphatidic acid pathway, and it is mainly associated with the liver and adipose tissue. All membrane-localized enzymes are coloured dark green in the image. First, dihydroxyacetone phosphate (or glycerone phosphate) from glycolysis is used by the cytosolic enzyme glycerol-3-phosphate dehydrogenase [NAD(+)] to synthesize sn-glycerol 3-phosphate. Second, the mitochondrial outer membrane enzyme glycerol-3-phosphate acyltransferase esterifies an acyl-group to the sn-1 position of sn-glycerol 3-phosphate to form 1-acyl-sn-glycerol 3-phosphate (lysophosphatidic acid or LPA). The next three steps are localized to the endoplasmic reticulum membrane. The enzyme 1-acyl-sn-glycerol-3-phosphate acyltransferase converts LPA into phosphatidic acid (1,2-diacyl-sn-glycerol 3-phosphate) by esterifying an acyl-group to the sn-2 position of the glycerol backbone. Next, magnesium-dependent phosphatidate phosphatase catalyzes the conversion of phosphatidic acid into diacylglycerol. Last, the enzyme diacylglycerol O-acyltransferase synthesizes triacylglycerol from diacylglycerol and a fatty acyl-CoA.

Steps:
1. NADH + Dihydroxyacetone phosphate + Hydrogen Ion => NAD + Glycerol 3-phosphate; catalysed by Glycerol-3-phosphate dehydrogenase [NAD(+)], cytoplasmic (GPD1)
2. Glycerol 3-phosphate + cis-Vaccenoyl-CoA => Coenzyme A + LPA(18:1(11Z)/0:0); catalysed by Glycerol-3-phosphate acyltransferase 1, mitochondrial (GPAM)
3. Docosadienoyl-CoA + LPA(18:1(11Z)/0:0) => Coenzyme A + PA(18:1(11Z)/22:2(13Z,16Z)); catalysed by 1-acyl-sn-glycerol-3-phosphate acyltransferase alpha (AGPAT1)
4. PA(18:1(11Z)/22:2(13Z,16Z)) + Water => DG(18:1(11Z)/22:2(13Z,16Z)/0:0) + Phosphate; catalysed by Phosphatidate phosphatase LPIN1 (LPIN1)
5. DG(18:1(11Z)/22:2(13Z,16Z)/0:0) + Gondoyl-CoA => Coenzyme A + TG(18:1(11Z)/22:2(13Z,16Z)/20:1(11Z)); catalysed by Diacylglycerol O-acyltransferase 1 (DGAT1)

Linked pathways:
Glycolysis via Dihydroxyacetone phosphate

Proteins:
Glycerol-3-phosphate acyltransferase 1, mitochondrial (GPAM, Q9HCL2); Glycerol-3-phosphate dehydrogenase [NAD(+)], cytoplasmic (GPD1, P21695); 1-acyl-sn-glycerol-3-phosphate acyltransferase alpha (AGPAT1, Q99943); Diacylglycerol O-acyltransferase 1 (DGAT1, O75907); Phosphatidate phosphatase LPIN1 (LPIN1, Q14693)

Metabolites:
Coenzyme A; DG(18:1(11Z)/22:2(13Z,16Z)/0:0); Dihydroxyacetone phosphate; Docosadienoyl-CoA; Glycerol 3-phosphate; Gondoyl-CoA; Hydrogen Ion; LPA(18:1(11Z)/0:0); NAD; NADH; PA(18:1(11Z)/22:2(13Z,16Z)); Phosphate; TG(18:1(11Z)/22:2(13Z,16Z)/20:1(11Z)); Water; cis-Vaccenoyl-CoA

References:
PMID 18238778, PMID 21873652, PMID 16214399, PMID 8944226, PMID 24549054, PMID 7772607, PMID 14702039, PMID 17974005